Sphingolipid metabolism - Paenibacillus sp. FSL P4-0081
KEGG pathway paen00600
Organism: Paenibacillus sp. FSL P4-0081 (Prokaryotes > Bacteria > Bacilli > Paenibacillus)
Projected from a reference pathway through KEGG orthologs, so not all of it need apply to this organism.
Class: Metabolism > Lipid metabolism

[Reactions]
- Digalactosylceramide => Galactosylceramide. Digalactosylceramide + H2O <=> Galactosylceramide + D-Galactose (R04019, EC 3.2.1.22). Catalysed by alpha-galactosidase: P40081_18800; alpha-galactosidase: P40081_08255, P40081_08420, P40081_13505, P40081_25970, P40081_17765, P40081_05020, P40081_11150.
- Glucosylceramide => N-Acylsphingosine. Glucosylceramide + H2O <=> D-Glucose + N-Acylsphingosine (R01498, EC 3.2.1.45). Catalysed by glucosylceramidase: P40081_25820, P40081_02410, P40081_02645, P40081_25450.
- Lactosylceramide => Glucosylceramide. Lactosylceramide + H2O <=> Glucosylceramide + D-Galactose (R03355, EC 3.2.1.23). Catalysed by beta-galactosidase: P40081_08730, P40081_33245, P40081_08355, P40081_14000, P40081_09575, P40081_11080, P40081_32680, P40081_25525, P40081_26885, P40081_27525.
- Gangliotriaosylceramide-II3 sulfate => Lactosylceramide sulfate. Gangliotriaosylceramide-II3 sulfate + H2O <=> Lactosylceramide sulfate + N-Acetyl-D-galactosamine (R12963, EC 3.2.1.52). Catalysed by hexosaminidase: P40081_26040.
- Globoside => alpha-D-Galactosyl-(1->4)-beta-D-galactosyl-(1->4)-beta-D-glucosyl-(1<->1)-ceramide. alpha-D-Galactosyl-(1->4)-beta-D-galactosyl-(1->4)-beta-D-glucosyl-(1<->1)-ceramide + N-Acetyl-D-galactosamine <=> Globoside + H2O (R04184, EC 3.2.1.52). Catalysed by hexosaminidase: P40081_26040.
- alpha-D-Galactosyl-(1->4)-beta-D-galactosyl-(1->4)-beta-D-glucosyl-(1<->1)-ceramide => Lactosylceramide. alpha-D-Galactosyl-(1->4)-beta-D-galactosyl-(1->4)-beta-D-glucosyl-(1<->1)-ceramide + H2O <=> D-Galactose + Lactosylceramide (R03618, EC 3.2.1.22). Catalysed by alpha-galactosidase: P40081_18800; alpha-galactosidase: P40081_08255, P40081_08420, P40081_13505, P40081_25970, P40081_17765, P40081_05020, P40081_11150.
- N-Acetyl-D-galactosaminyl-(N-acetylneuraminyl)-D-galactosyl-D-glucosylceramide => GM3. N-Acetyl-D-galactosaminyl-(N-acetylneuraminyl)-D-galactosyl-D-glucosylceramide + H2O <=> GM3 + N-Acetyl-D-galactosamine (R04586, EC 3.2.1.52). Catalysed by hexosaminidase: P40081_26040.
- GA2 => Lactosylceramide. GA2 + H2O <=> Lactosylceramide + N-Acetyl-D-galactosamine (R03492, EC 3.2.1.52). Catalysed by hexosaminidase: P40081_26040.
- D-Glucosylsphingosine => Sphingosine. D-Glucosylsphingosine + H2O <=> D-Glucose + Sphingosine (R13178, EC 3.2.1.45). Catalysed by glucosylceramidase: P40081_25820, P40081_02410, P40081_02645, P40081_25450.
